# Adenine and Adenosine Salvage II (SMP0646429, PW686774)

Organism: Prevotella copri
Category: Metabolite Pathway / Metabolic
Propagated by homology from SMP0002083

## Description
The salvage of adenine begins with adenine being transporter into the cytosol through a adeP hydrogen symporter. Once in the cytosol adenine is degraded by reacting with a ribose-1-phosphate through an adenosine phosphorylase resulting in the release of a phosphate and adenosine. Adenosine is then deaminated by reacting with water, a hydrogen ion and an adenosine deaminase resulting in the release of an ammonium and a inosine . Inosine can then be phosphorylated through an ATP driven inosine kinase resulting in the release of an ADP, a hydrogen ion and a IMP